Path2Models BMID000000140436: D-Glutamine and D-glutamate metabolism
Organism: Brachyspira murdochii (strain ATCC 51284 / DSM 12563 / 56-150)
6 reactions and 14 genes.
The model assigns no subsystems; reactions are grouped by the KEGG pathway of their KEGG reaction, so a group may be only a fragment of its pathway. Arrows are two-way because the pipeline did not curate directions.

reaction | equation | compartment | EC | gene rule | PMID
MNXR5205_i: UDP-N-acetylmuramoyl-L-alanine:D-glutamate ligase(ADP-forming) | H(+) + ADP + phosphate + UDP-N-acetylmuramoyl-L-alanyl-D-glutamate(4-) <=> UDP-N-acetylmuramoyl-L-alaninate(3-) + ATP + D-glutamate | intracellular | 6.3.2.9 | Bmur_0335 or MetaCyc_GHIV_341_MONOMER | -
MNXR31606_i: glutamate racemase | L-glutamate <=> D-glutamate | intracellular | 5.1.1.3 | Bmur_0061 or MetaCyc_GHIV_62_MONOMER | -
MNXR55986_i: UDP-N-acetylmuramate:L-alanine ligase (ADP-forming) | H(+) + UDP-N-acetylmuramoyl-L-alaninate(3-) + ADP + phosphate <=> ATP + L-alanine zwitterion + UDP-N-acetyl-alpha-D-muramate | intracellular | 6.3.2.8 | Bmur_0409 or MetaCyc_GHIV_416_MONOMER | -
MNXR32746_i: L-Glutamine amidohydrolase | H2O + L-glutamine zwitterion <=> NH4(+) + L-glutamate | intracellular | 1.4.1.13, 1.4.7.1, 3.5.1.2, 3.5.1.38, 4.3.3.6, 6.3.5.4, 6.3.5.5 | Bmur_0085 or MetaCyc_GHIV_833_MONOMER or MetaCyc_GHIV_2520_MONOMER or MetaCyc_GHIV_2521_MONOMER | -
MNXR33333_i: L-Glutamate:NADP+ oxidoreductase (deaminating) | H2O + NADP(+) + L-glutamate <=> H(+) + NH4(+) + 2-oxoglutarate + NADPH | intracellular | 1.4.1.13, 1.4.1.2, 1.4.1.3, 1.4.1.4 | Bmur_2782 or Bmur_0519 or Bmur_0820 or Bmur_2610 or MetaCyc_GHIV_833_MONOMER | -
MNXR32818_i: L-glutamate:NAD+ oxidoreductase (deaminating) | H2O + NAD(+) + L-glutamate <=> H(+) + NADH(2-) + NH4(+) + 2-oxoglutarate | intracellular | 1.4.1.2, 1.4.1.3, 1.4.1.4 | Bmur_2782 or Bmur_0519 or Bmur_0820 or Bmur_2610 | -

Genes: Bmur_2782, Bmur_0519, Bmur_0820, Bmur_2610, MetaCyc_GHIV_833_MONOMER, Bmur_0409, MetaCyc_GHIV_416_MONOMER, Bmur_0335, MetaCyc_GHIV_341_MONOMER, Bmur_0061, MetaCyc_GHIV_62_MONOMER, Bmur_0085, MetaCyc_GHIV_2520_MONOMER, MetaCyc_GHIV_2521_MONOMER